A KEGG organism pathway
Organism: Chlamydia trachomatis E/C599 (Prokaryotes > Bacteria > Chlamydiota > Chlamydia)
Genes are placed on KEGG's reference pathway by orthology. The organism may not use every step.

## Reaction sequence 1
1. UMP <=> UDP. ATP + UMP <=> ADP + UDP (R00158, EC 2.7.4.22). Catalysed by uridylate kinase: pyrH (EC599_7061).
2. UDP <=> UTP. ATP + UDP <=> ADP + UTP (R00156, EC 2.7.4.6). Catalysed by nucleoside-diphosphate kinase: ndk (EC599_5201).
3. UTP => CTP. ATP + UTP + Ammonia <=> ADP + Orthophosphate + CTP (R00571, EC 6.3.4.2). Catalysed by CTP synthase: pyrG (EC599_1851). Alternatively: ATP + UTP + L-Glutamine + H2O <=> ADP + Orthophosphate + CTP + L-Glutamate (R00573, EC 6.3.4.2). Catalysed by CTP synthase: pyrG.
4. CTP <=> CDP. ATP + CDP <=> ADP + CTP (R00570, EC 2.7.4.6). Catalysed by nucleoside-diphosphate kinase: ndk.

## Reaction sequence 2
1. ADP => dADP. dADP + Thioredoxin disulfide + H2O <=> Thioredoxin + ADP (R02017, EC 1.17.4.1). Catalysed by ribonucleoside-diphosphate reductase alpha chain: nrdA (EC599_8711); ribonucleoside-diphosphate reductase beta chain: nrdB (EC599_8721).
2. dADP => dATP. ATP + dADP <=> ADP + dATP (R01137, EC 2.7.4.6). Catalysed by nucleoside-diphosphate kinase: ndk.
3. New starting compound: GDP => dGDP. dGDP + Thioredoxin disulfide + H2O <=> GDP + Thioredoxin (R02019, EC 1.17.4.1). Catalysed by ribonucleoside-diphosphate reductase alpha chain: nrdA; ribonucleoside-diphosphate reductase beta chain: nrdB.
4. dGDP => dGTP. ATP + dGDP <=> ADP + dGTP (R01857, EC 2.7.4.6). Catalysed by nucleoside-diphosphate kinase: ndk.
5. New starting compound: CDP => dCDP. dCDP + Thioredoxin disulfide + H2O <=> Thioredoxin + CDP (R02024, EC 1.17.4.1). Catalysed by ribonucleoside-diphosphate reductase alpha chain: nrdA; ribonucleoside-diphosphate reductase beta chain: nrdB.
6. dCDP <=> dCTP. ATP + dCDP <=> ADP + dCTP (R02326, EC 2.7.4.6). Catalysed by nucleoside-diphosphate kinase: ndk.
7. New starting compound: UDP => dUDP. dUDP + Thioredoxin disulfide + H2O <=> Thioredoxin + UDP (R02018, EC 1.17.4.1). Catalysed by ribonucleoside-diphosphate reductase alpha chain: nrdA; ribonucleoside-diphosphate reductase beta chain: nrdB.
8. dUDP <=> dUTP. ATP + dUDP <=> ADP + dUTP (R02331, EC 2.7.4.6). Catalysed by nucleoside-diphosphate kinase: ndk.

## Reaction sequence 3 (genes listed for only part of it)
1. UDP => dUDP. Reaction R02018 (nrdA, nrdB), as in step 7 of reaction sequence 2.
2. dUDP <=> dUTP. Reaction R02331 (ndk), as in step 8 of reaction sequence 2.
3. dUTP => dUMP. dUTP + H2O <=> dUMP + Diphosphate (R02100, EC 3.6.1.23). Catalysed by dUTP diphosphatase: dut (EC599_2981).
4. dUMP => dTMP. Reaction R02101 or R06613. No gene is listed for this step.
5. dTMP => dTDP. ATP + dTMP <=> ADP + dTDP (R02094, EC 2.7.4.9). Catalysed by dTMP kinase: tdk (EC599_1901).
6. dTDP <=> dTTP. ATP + dTDP <=> ADP + dTTP (R02093, EC 2.7.4.6). Catalysed by nucleoside-diphosphate kinase: ndk.

## Further reactions
  UMP => Uridine. UMP + H2O <=> Uridine + Orthophosphate (R00963, EC 3.1.3.5). Catalysed by 5'/3'-nucleotidase: surE (EC599_2201).
  dUMP => dUDP. ATP + dUMP <=> ADP + dUDP (R02098, EC 2.7.4.9). Catalysed by dTMP kinase: tdk.
  dUMP => Deoxyuridine. dUMP + H2O <=> Deoxyuridine + Orthophosphate (R02102, EC 3.1.3.5). Catalysed by 5'/3'-nucleotidase: surE.
  dTMP => Thymidine. dTMP + H2O <=> Thymidine + Orthophosphate (R01569, EC 3.1.3.5). Catalysed by 5'/3'-nucleotidase: surE.
  dTTP => dTMP. dTTP + H2O <=> dTMP + Diphosphate (R11323, EC 3.6.1.-). Catalysed by nucleoside triphosphate pyrophosphatase: EC599_3591.
  UTP => UMP. UTP + H2O <=> UMP + Diphosphate (R00662, EC 3.6.1.-). Catalysed by nucleoside triphosphate pyrophosphatase: EC599_3591.
  CTP => CMP. CTP + H2O <=> CMP + Diphosphate (R00515, EC 3.6.1.-). Catalysed by nucleoside triphosphate pyrophosphatase: EC599_3591.
  CMP => Cytidine. CMP + H2O <=> Cytidine + Orthophosphate (R00511, EC 3.1.3.5). Catalysed by 5'/3'-nucleotidase: surE.
  CMP <=> CDP. ATP + CMP <=> ADP + CDP (R00512, EC 2.7.4.25). Catalysed by CMP/dCMP kinase: cmk (EC599_4671).
  dCMP => Deoxycytidine. dCMP + H2O <=> Deoxycytidine + Orthophosphate (R01664, EC 3.1.3.5). Catalysed by 5'/3'-nucleotidase: surE.
  dCMP <=> dCDP. ATP + dCMP <=> ADP + dCDP (R01665, EC 2.7.4.25). Catalysed by CMP/dCMP kinase: cmk.
  2'-Deoxy-5-hydroxymethylcytidine-5'-diphosphate => 2'-Deoxy-5-hydroxymethylcytidine-5'-triphosphate. 2'-Deoxy-5-hydroxymethylcytidine-5'-diphosphate + ATP <=> 2'-Deoxy-5-hydroxymethylcytidine-5'-triphosphate + ADP (R00139, EC 2.7.4.6). Catalysed by nucleoside-diphosphate kinase: ndk.
  dCTP => dUTP. dCTP + H2O <=> dUTP + Ammonia (R02325, EC 3.5.4.13). Catalysed by dCTP deaminase: dcd (EC599_0401).
  3'-UMP => Uridine. 3'-UMP + H2O <=> Uridine + Orthophosphate (R01877, EC 3.1.3.6). Catalysed by 5'/3'-nucleotidase: surE.
  3'-CMP => Cytidine. 3'-CMP + H2O <=> Cytidine + Orthophosphate (R02370, EC 3.1.3.6). Catalysed by 5'/3'-nucleotidase: surE.

This pathway is Pyrimidine metabolism - Chlamydia trachomatis E/C599.
KEGG pathway ctec00240
Class: Metabolism > Nucleotide metabolism

## Modules complete in this genome
  Pyrimidine ribonucleotide biosynthesis, UMP => UDP/UTP,CDP/CTP (M00052)
  Deoxyribonucleotide biosynthesis, ADP/GDP/CDP/UDP => dATP/dGTP/dCTP/dUTP (M00053)
